One subsystem of Generated by homology with MetaCyc database (JunGeng/Microbiota-D3), a genome-scale metabolic model of Dorea formicigenerans ATCC 27755: 3 reactions and 3 genes.

- ATP + L-glutamate → ADP + gamma-L-glutamyl 5-phosphate in the system. glutamate 5-kinase;gamma-glutamyl kinase (EC 2.7.2.11), encoded by proB. Rhea 14878; KEGG R00239.
- gamma-L-glutamyl 5-phosphate + NADPH + H+ → L-glutamate-5-semialdehyde + NADP+ + phosphate in the system. glutamate-5-semialdehyde dehydrogenase;gamma-glutamyl phosphate reductase (EC 1.2.1.41), encoded by NQ560_RS11365. Rhea 19543; KEGG R03313.
- carbamoyl phosphate + L-ornithine ⇌ L-citrulline + H+ + phosphate in the system. L-ornithine carbamoyltransferase;ornithine carbamoyltransferase, catabolic (EC 2.1.3.3), encoded by argF. Rhea 19516; KEGG R01398.

Subsystem: L-citrulline biosynthesis